EMBL GEMs Megasphaera genomosp type 1 str 28L: Membrane Lipid Metabolism
Organism: Megasphaera genomosp type 1 str 28L
42 reactions and 9 genes.
The model file names no subsystems; reactions are grouped by the subsystem or pathway that their identifiers have in BiGG, VMH, KEGG or MetaCyc, so a group may be only a fragment of its pathway.

- 3-Oxododecanoyl-CoA + Coenzyme A => Acetyl-CoA + Decanoyl-CoA (n-C10:0CoA) in the cytosol. Acetyl-CoA C-acyltransferase (decanoyl-CoA) (r) (EC 2.3.1.9), no gene assigned.
- 2 Acetyl-CoA <=> Acetoacetyl-CoA + Coenzyme A in the cytosol. Acetyl-CoA C-acetyltransferase (EC 2.3.1.9), encoded by WP_009369655.1.
- Acetoacetyl-CoA + H+ + Nicotinamide adenine dinucleotide - reduced <=> (S)-3-Hydroxybutanoyl-CoA + Nicotinamide adenine dinucleotide in the cytosol. 3-hydroxyacyl-CoA dehydrogenase (acetoacetyl-CoA) (EC 1.1.1.35), no gene assigned.
- (S)-3-Hydroxybutanoyl-CoA <=> Crotonoyl-CoA + H2O in the cytosol. 3-hydroxyacyl-CoA dehydratase (3-hydroxybutanoyl-CoA) (EC 4.2.1.55), encoded by WP_009381522.1.
- Butanoyl-CoA + Flavin adenine dinucleotide oxidized <=> Crotonoyl-CoA + Flavin adenine dinucleotide reduced in the cytosol. Acyl-CoA dehydrogenase (butanoyl-CoA) (EC 1.3.99.3), no gene assigned.
- Acetyl-CoA + Butanoyl-CoA <=> 3-Oxohexanoyl-CoA + Coenzyme A in the cytosol. Acetyl-CoA C-acyltransferase (butanoyl-CoA) (r) (EC 2.3.1.9), encoded by WP_009369655.1.
- 3-Oxohexanoyl-CoA + H+ + Nicotinamide adenine dinucleotide - reduced <=> (S)-3-Hydroxyhexanoyl-CoA + Nicotinamide adenine dinucleotide in the cytosol. 3-hydroxyacyl-CoA dehydrogenase (3-oxohexanoyl-CoA) (EC 1.1.1.35), no gene assigned.
- (S)-3-Hydroxyhexanoyl-CoA <=> H2O + Trans-Hex-2-enoyl-CoA in the cytosol. 3-hydroxyacyl-CoA dehydratase (3-hydroxyhexanoyl-CoA) (EC 4.2.1.74), encoded by WP_009381522.1.
- Acetyl-CoA + Hexanoyl-CoA (n-C6:0CoA) <=> 3-Oxooctanoyl-CoA + Coenzyme A in the cytosol. Acetyl-CoA C-acyltransferase (hexanoyl-CoA) (r) (EC 2.3.1.9), no gene assigned.
- 3-Oxooctanoyl-CoA + H+ + Nicotinamide adenine dinucleotide - reduced <=> (S)-3-Hydroxyoctanoyl-CoA + Nicotinamide adenine dinucleotide in the cytosol. 3-hydroxyacyl-CoA dehydrogenase (3-oxooctanoyl-CoA) (EC 1.1.1.35), no gene assigned.
- (S)-3-Hydroxyoctanoyl-CoA <=> H2O + Trans-Oct-2-enoyl-CoA in the cytosol. 3-hydroxyacyl-CoA dehydratase (3-hydroxyoctanoyl-CoA) (EC 4.2.1.74), encoded by WP_009381522.1.
- Flavin adenine dinucleotide oxidized + Octanoyl-CoA (n-C8:0CoA) <=> Flavin adenine dinucleotide reduced + Trans-Oct-2-enoyl-CoA in the cytosol. Acyl-CoA dehydrogenase (octanoyl-CoA) (EC 1.3.99.3), no gene assigned.
- Acetyl-CoA + Dodecanoyl-CoA (n-C12:0CoA) <=> 3-Oxotetradecanoyl-CoA + Coenzyme A in the cytosol. Acetyl-CoA C-acyltransferase (dodecanoyl-CoA) (r) (EC 2.3.1.9), no gene assigned.
- 3-Oxotetradecanoyl-CoA + H+ + Nicotinamide adenine dinucleotide - reduced <=> (S)-3-Hydroxytetradecanoyl-CoA + Nicotinamide adenine dinucleotide in the cytosol. 3-hydroxyacyl-CoA dehydrogenase (3-oxotetradecanoyl-CoA) (EC 1.1.1.35), no gene assigned.
- (S)-3-Hydroxytetradecanoyl-CoA <=> H2O + Trans-Tetradec-2-enoyl-CoA in the cytosol. 3-hydroxyacyl-CoA dehydratase (3-hydroxytetradecanoyl-CoA) (EC 4.2.1.74), encoded by WP_009381522.1.
- Tetradecenoyl-CoA (n-C14:1CoA) <=> Trans-Tetradec-2-enoyl-CoA in the cytosol. 3-cis-2-trans-enoyl-CoA isomerase (EC 5.3.3.8), encoded by WP_009381522.1.
- Acetyl-CoA + Tetradecanoyl-CoA (n-C14:0CoA) <=> 3-Oxohexadecanoyl-CoA + Coenzyme A in the cytosol. Acetyl-CoA C-acyltransferase (tetradecanoyl-CoA) (r) (EC 2.3.1.9), no gene assigned.
- 3-Oxohexadecanoyl-CoA + H+ + Nicotinamide adenine dinucleotide - reduced <=> (S)-3-Hydroxyhexadecanoyl-CoA + Nicotinamide adenine dinucleotide in the cytosol. 3-hydroxyacyl-CoA dehydrogenase (3-oxohexadecanoyl-CoA) (EC 1.1.1.35), no gene assigned.
- (S)-3-Hydroxyhexadecanoyl-CoA <=> H2O + Trans-Hexadec-2-enoyl-CoA in the cytosol. 3-hydroxyacyl-CoA dehydratase (3-hydroxyhexadecanoyl-CoA) (EC 4.2.1.74), encoded by WP_009381522.1.
- Flavin adenine dinucleotide oxidized + Palmitoyl-CoA (n-C16:0CoA) <=> Flavin adenine dinucleotide reduced + Trans-Hexadec-2-enoyl-CoA in the cytosol. Acyl-CoA dehydrogenase (hexadecanoyl-CoA) (EC 1.3.99.3), no gene assigned.
- Hexadecenoyl-CoA (n-C16:1CoA) <=> Trans-Hexadec-2-enoyl-CoA in the cytosol. 3-cis-2-trans-enoyl-CoA isomerase (EC 5.3.3.8), encoded by WP_009381522.1.
- 3-Oxooctadecanoyl-CoA + Coenzyme A <=> Acetyl-CoA + Palmitoyl-CoA (n-C16:0CoA) in the cytosol. Acetyl-CoA acyltransferase (hexadecanoyl-CoA), (r), no gene assigned.
- Acetyl-CoA + ATP + Bicarbonate => ADP + H+ + Malonyl-CoA + Phosphate in the cytosol. Acetyl-CoA carboxylase (EC 6.4.1.2), encoded by WP_007390771.1 and WP_009369495.1.
- Acyl carrier protein + Malonyl-CoA <=> Coenzyme A + Malonyl-[acyl-carrier protein] in the cytosol. Malonyl-CoA-ACP transacylase (EC 2.3.1.86), encoded by WP_009370011.1 or (WP_009370011.1 and WP_009370014.1).
- Acetyl-ACP + H+ + Malonyl-[acyl-carrier protein] => Acyl carrier protein + Acetoacetyl-ACP + CO2 in the cytosol. Beta-ketoacyl-ACP synthase (EC 2.3.1.86), encoded by WP_007390625.1 or WP_009370015.1.
- Acyl carrier protein + Acetyl-CoA <=> Acetyl-ACP + Coenzyme A in the cytosol. Acetyl-CoA ACP transacylase (EC 2.3.1.86), encoded by WP_007390625.1 or WP_009370015.1.
- Acetyl-CoA + H+ + Malonyl-[acyl-carrier protein] => Acetoacetyl-ACP + CO2 + Coenzyme A in the cytosol. Beta-ketoacyl-ACP synthase (2) (EC 2.3.1.180), encoded by WP_007390625.1 or WP_009370015.1.
- H+ + Malonyl-[acyl-carrier protein] => Acetyl-ACP + CO2 in the cytosol. Malonyl-ACP decarboxylase (EC 4.1.1.87), encoded by WP_007390625.1 or WP_009370015.1.
- Decanoyl-CoA (n-C10:0CoA) + Flavin adenine dinucleotide oxidized <=> Trans-Dec-2-enoyl-CoA + Flavin adenine dinucleotide reduced in the cytosol. Acyl-CoA dehydrogenase (decanoyl-CoA) (EC 1.3.99.3), no gene assigned.
- (S)-3-Hydroxydecanoyl-CoA <=> Trans-Dec-2-enoyl-CoA + H2O in the cytosol. 3-hydroxyacyl-CoA dehydratase (3-hydroxydecanoyl-CoA) (EC 4.2.1.74), encoded by WP_009381522.1.
- Dodecanoyl-CoA (n-C12:0CoA) + Flavin adenine dinucleotide oxidized => Trans-Dodec-2-enoyl-CoA + Flavin adenine dinucleotide reduced in the cytosol. Acyl-CoA dehydrogenase (dodecanoyl-CoA) (EC 1.3.99.3), no gene assigned.
- (S)-3-Hydroxydodecanoyl-CoA <=> Trans-Dodec-2-enoyl-CoA + H2O in the cytosol. 3-hydroxyacyl-CoA dehydratase (3-hydroxydodecanoyl-CoA) (EC 4.2.1.74), encoded by WP_009381522.1.
- Flavin adenine dinucleotide oxidized + Stearoyl-CoA (n-C18:0CoA) <=> Flavin adenine dinucleotide reduced + Trans-Octadec-2-enoyl-CoA in the cytosol. Acyl-CoA dehydrogenase (octadecanoyl-CoA), no gene assigned.
- Octadecenoyl-CoA (n-C18:1CoA) <=> Trans-Octadec-2-enoyl-CoA in the cytosol. 3-cis-2-trans-enoyl-CoA isomerase (EC 5.3.3.8), encoded by WP_009381522.1.
- (S)-3-Hydroxyoctadecanoyl-CoA <=> H2O + Trans-Octadec-2-enoyl-CoA in the cytosol. 3-hydroxyacyl-CoA dehydratase (3-hydroxyoctadecanoyl-CoA) (EC 4.2.1.134), encoded by WP_007390691.1 or WP_009381522.1.
- 3-Oxodecanoyl-CoA + H+ + Nicotinamide adenine dinucleotide - reduced <=> (S)-3-Hydroxydecanoyl-CoA + Nicotinamide adenine dinucleotide in the cytosol. 3-hydroxyacyl-CoA dehydrogenase (3-oxodecanoyl-CoA) (EC 1.1.1.35), no gene assigned.
- 3-Oxododecanoyl-CoA + H+ + Nicotinamide adenine dinucleotide - reduced <=> (S)-3-Hydroxydodecanoyl-CoA + Nicotinamide adenine dinucleotide in the cytosol. 3-hydroxyacyl-CoA dehydrogenase (3-oxododecanoyl-CoA) (EC 1.1.1.35), no gene assigned.
- 3-Oxooctadecanoyl-CoA + H+ + Nicotinamide adenine dinucleotide - reduced <=> (S)-3-Hydroxyoctadecanoyl-CoA + Nicotinamide adenine dinucleotide in the cytosol. 3-hydroxyacyl-CoA dehydrogenase (3-oxooctadecanoyl-CoA), peroxisomal (EC 1.1.1.35), no gene assigned.
- Glycerol 3-phosphate + 0.14 Cis-hexadec-9-enoyl-[acyl-carrier protein] (n-C16:1) + 0.04 Myristoyl-ACP (n-C14:0ACP) + Cis-octadec-11-enoyl-[acyl-carrier protein] (n-C18:1) + 0.72 Palmitoyl-ACP (n-C16:0ACP) + 0.1 Cis-tetradec-7-enoyl-[acyl-carrier protein] (n-C14:1) => 2 Acyl carrier protein + 0.02 Phosphatidate (E.coli) in the cytosol. Phosphatidic acid synthase (Ecoli), no gene assigned.
- CTP + H+ + 0.02 Phosphatidate (E.coli) <=> Diphosphate + 0.02 CDPdiacylglycerol (E coli) in the cytosol. CDP-Diacylglycerol synthetase (Ecoli), no gene assigned.
- L-Serine + 0.02 CDPdiacylglycerol (E coli) <=> CMP + H+ + 0.02 Phosphatidylserine (Ecoli) in the cytosol. Phosphatidylserine syntase (Ecoli), no gene assigned.
- H+ + 0.02 Phosphatidylserine (Ecoli) => CO2 + 0.02 Phosphatidylethanolamine (ecoli) in the cytosol. Phosphatidylserine decarboxylase (Ecoli) (EC 4.1.1.65), no gene assigned.